iMF217_v2 (mfondi/CDKL5_recombinant_production): Purine metabolism
Organism: an organism or community that the file does not name
65 reactions and 45 genes.
The model file names no subsystems; reactions are grouped by the subsystem or pathway that their identifiers have in BiGG, VMH, KEGG or MetaCyc, so a group may be only a fragment of its pathway.

reaction | equation | compartment | EC | gene rule | PMID
rxn00775: ADPribose ribophosphohydrolase | H2O + ADPribose → AMP + ribose-5-phosphate | cytosol | 3.6.1.13 | PSHA_RS12755 | -
rxn00515: ATP:nucleoside-diphosphate phosphatransferase | ATP + IDP → ADP + ITP | cytosol | 2.7.4.6 | PSHA_RS15550 | -
rxn00514: Inosine 5'-triphosphate pyrophosphohydrolase | H2O + ITP → PPi + IMP | cytosol | 3.6.1.-, 3.6.1.19, 3.6.1.8 | PSHA_RS03615 | -
rxn00834: IMP:NAD+ oxidoreductase | H2O + NAD + IMP ⇌ NADH + H+ + XMP | cytosol | 1.1.1.205 | PSHA_RS03165 | -
rxn01544: XMP:pyrophosphate phosphoribosyltransferase | PPi + XMP ⇌ PRPP + XAN | cytosol | 2.4.2.22, 2.4.2.8 | PSHA_RS02990 | -
rxn00790: 5-Phosphoribosylamine:pyrophosphate phosphoribosyltransferase | PPi + L-Glutamate + 5-Phosphoribosylamine ⇌ H2O + L-Glutamine + PRPP | cytosol | 2.4.2.14 | PSHA_RS10250 | -
rxn03084: 5'-Phosphoribosylformylglycinamide:L-glutamine amido-ligase | H2O + ATP + L-Glutamine + N-Formyl-GAR → ADP + Phosphate + L-Glutamate + H+ + 5'-Phosphoribosylformylglycinamidine | cytosol | 6.3.5.3 | PSHA_RS11495 | -
rxn02937: 2-(Formamido)-N1-(5-phosphoribosyl)acetamidine cyclo-ligase | ATP + 5'-Phosphoribosylformylglycinamidine → ADP + Phosphate + H+ + AIR | cytosol | 6.3.3.1 | PSHA_RS09615 | -
rxn00917: Xanthosine-5'-phosphate:L-glutamine amido-ligase (AMP-forming) | H2O + ATP + L-Glutamine + XMP → PPi + AMP + L-Glutamate + H+ + GMP | cytosol | 6.3.5.2 | PSHA_RS03170 | -
rxn00915: GMP:pyrophosphate phosphoribosyltransferase | PPi + GMP ⇌ PRPP + Guanine | cytosol | 2.4.2.22, 2.4.2.7, 2.4.2.8 | PSHA_RS02990 | -
rxn00139: AMP:pyrophosphate phosphoribosyltransferase | PPi + AMP ⇌ PRPP + Adenine | cytosol | 2.4.2.7, 2.4.2.8 | PSHA_RS05925 | -
rxn00836: IMP:pyrophosphate phosphoribosyltransferase | PPi + IMP ⇌ PRPP + HYXN | cytosol | 2.4.2.8 | PSHA_RS02990 | -
rxn01985: Deoxyinosine:orthophosphate ribosyltransferase | Phosphate + H+ + Deoxyinosine ⇌ HYXN + deoxyribose-1-phosphate | cytosol | 2.4.2.1, 2.4.2.4 | PSHA_RS15265 | -
rxn01358: inosine:orthophosphate ribosyltransferase | Phosphate + H+ + Inosine ⇌ HYXN + Ribose 1-phosphate | cytosol | 2.4.2.1, 2.4.2.15 | PSHA_RS15265 | -
rxn01649: Xanthosine:orthophosphate ribosyltransferase | Phosphate + H+ + Xanthosine ⇌ XAN + Ribose 1-phosphate | cytosol | 2.4.2.-, 2.4.2.1 | PSHA_RS15265 | -
rxn01138: Adenosine:orthophosphate ribosyltransferase | Phosphate + H+ + Adenosine ⇌ Adenine + Ribose 1-phosphate | cytosol | 2.4.2.1 | PSHA_RS15265 | -
rxn01859: Deoxyadenosine:orthophosphate ribosyltransferase | Phosphate + H+ + Deoxyadenosine ⇌ Adenine + deoxyribose-1-phosphate | cytosol | 2.4.2.1 | PSHA_RS15265 | -
rxn01446: Deoxyguanosine:orthophosphate ribosyltransferase | Phosphate + H+ + Deoxyguanosine ⇌ Guanine + deoxyribose-1-phosphate | cytosol | 2.4.2.1, 2.4.2.4 | PSHA_RS15265 | -
rxn01548: guanosine:orthophosphate ribosyltransferase | Phosphate + H+ + Guanosine ⇌ Guanine + Ribose 1-phosphate | cytosol | 2.4.2.1, 2.4.2.15 | PSHA_RS15265 | -
rxn00913: Guanosine 5'-monophosphate phosphohydrolase | H2O + GMP → Phosphate + H+ + Guanosine | cytosol | 3.1.3.5 | PSHA_RS16500 or PSHA_RS10695 | -
rxn00914: ATP:inosine 5'-phosphotransferase | ATP + Guanosine ⇌ ADP + GMP | cytosol | 2.7.1.73 | PSHA_RS11510 | -
rxn00239: ATP:(d)GMP phosphotransferase | ATP + GMP ⇌ ADP + GDP | cytosol | 2.7.4.8 | PSHA_RS13705 | -
rxn01961: Xanthosine 5'-phosphate phosphohydrolase | H2O + XMP → Phosphate + H+ + Xanthosine | cytosol | 3.1.3.5 | PSHA_RS16500 or PSHA_RS10695 | -
rxn00838: IMP:L-aspartate ligase (GDP-forming) | GTP + L-Aspartate + IMP → Phosphate + GDP + 2 H+ + Adenylosuccinate | cytosol | 6.3.4.4 | PSHA_RS01365 or PSHA_RS09595 | -
rxn00800: N6-(1,2-Dicarboxyethyl)AMP AMP-lyase | Adenylosuccinate ⇌ AMP + Fumarate | cytosol | 4.3.2.2 | PSHA_RS08300 | -
rxn03136: 1-(5'-Phosphoribosyl)-5-amino-4-(N-succinocarboxamide)-imidazole | SAICAR ⇌ Fumarate + AICAR | cytosol | 4.3.2.2 | PSHA_RS08300 | -
rxn03137: 10-Formyltetrahydrofolate:5'-phosphoribosyl-5-amino-4- | 10-Formyltetrahydrofolate + AICAR ⇌ Tetrahydrofolate + FAICAR | cytosol | 2.1.2.3 | PSHA_RS01700 | -
rxn03004: 10-Formyltetrahydrofolate:5'-phosphoribosylglycinamide | 10-Formyltetrahydrofolate + GAR ⇌ H+ + Tetrahydrofolate + N-Formyl-GAR | cytosol | 2.1.2.2 | PSHA_RS09620 | -
rxn00832: IMP 1,2-hydrolase (decyclizing) | H2O + IMP ⇌ FAICAR | cytosol | 2.1.2.3, 3.5.4.10 | PSHA_RS01700 | -
rxn00831: Inosine 5'-monophosphate phosphohydrolase | H2O + IMP → Phosphate + H+ + Inosine | cytosol | 3.1.3.5, 3.1.3.99 | PSHA_RS16500 or PSHA_RS10695 | -
rxn00835: ATP:inosine 5'-phosphotransferase | ATP + Inosine → ADP + IMP | cytosol | 2.7.1.73 | PSHA_RS11510 | -
rxn00062: ATP phosphohydrolase (protein-secreting) | H2O + ATP → ADP + Phosphate + H+ | cytosol | 3.6.1.15, 3.6.1.3, 3.6.1.5 | none (spontaneous) | -
rxn00097: ATP:AMP phosphotransferase | ATP + AMP → 2 ADP | cytosol | 2.7.4.3 | PSHA_RS05960 | -
rxn02938: 1-(5-Phospho-D-ribosyl)-5-amino-4-imidazolecarboxylate carboxy-lyase | H+ + 5'-Phosphoribosyl-4-carboxy-5-aminoimidazole → CO2 + AIR | cytosol | 4.1.1.21 | PSHA_RS07725 and PSHA_RS07720 | -
rxn05233: Ribonucleotide reductase: GDP | GDP + trdrd ⇌ H2O + dGDP + trdox | cytosol | 1.17.4.1 | PSHA_RS06975 and PSHA_RS06980 | -
rxn01509: ATP:(d)GMP phosphotransferase | ATP + dGMP ⇌ ADP + dGDP | cytosol | 2.7.4.12, 2.7.4.8 | PSHA_RS13705 | -
rxn01353: ATP:nucleoside-diphosphate phosphatransferase | ATP + dGDP ⇌ ADP + dGTP | cytosol | 2.7.4.6 | PSHA_RS15550 | -
rxn01352: dGTP triphosphohydrolase | H2O + dGTP ⇌ H+ + Deoxyguanosine + Triphosphate | cytosol | 3.1.5.1 | PSHA_RS15395 | -
rxn01445: 2'-Deoxyguanosine 5'-monophosphate phosphohydrolase | H2O + dGMP ⇌ Phosphate + H+ + Deoxyguanosine | cytosol | 3.1.3.5 | PSHA_RS16500 or PSHA_RS10695 | -
rxn01351: 2'-Deoxyguanosine 5'-triphosphate pyrophosphohydrolase | H2O + dGTP → PPi + dGMP | cytosol | 3.6.1.-, 3.6.1.19 | PSHA_RS03615 | -
rxn05231: Ribonucleotide reductase: ADP | ADP + trdrd ⇌ H2O + dADP + trdox | cytosol | 1.17.4.1 | PSHA_RS06975 and PSHA_RS06980 | -
rxn00839: ATP:nucleoside-diphosphate phosphatransferase | ATP + dADP → ADP + dATP | cytosol | 2.7.4.6 | PSHA_RS15550 | -
rxn01127: ATP:AMP phosphotransferase | ATP + dAMP ⇌ ADP + dADP | cytosol | 2.7.4.11, 2.7.4.3 | PSHA_RS05960 | -
rxn00065: ATP pyrophosphate-lyase (cyclizing) | ATP → PPi + cAMP | cytosol | 4.6.1.1 | PSHA_RS11155 | -
rxn00303: ATP:GTP 3'-pyrophosphotransferase | ATP + GTP ⇌ AMP + Guanosine 5'-triphosphate,3'-diphosphate | cytosol | 2.7.6.5 | PSHA_RS13715 | -
rxn02449: Guanosine 3'-diphosphate 5'-triphosphate 5'-phosphohydrolase | H2O + Guanosine 5'-triphosphate,3'-diphosphate → Phosphate + H+ + Guanosine 3',5'-bis(diphosphate) | cytosol | 3.6.1.11, 3.6.1.40 | PSHA_RS00585 | -
rxn00242: Guanosine-3',5'-bis(diphosphate) 3'-pyrophosphohydrolase | H2O + Guanosine 3',5'-bis(diphosphate) ⇌ PPi + GDP | cytosol | 3.1.7.2 | PSHA_RS13715 | -
rxn02895: 5-Phospho-D-ribosylamine:glycine ligase (ADP-forming) | ATP + Glycine + 5-Phosphoribosylamine ⇌ ADP + Phosphate + H+ + GAR | cytosol | 6.3.4.13 | PSHA_RS01690 | -
rxn01507: 2'-Deoxyadenosine 5'-monophosphate phosphohydrolase | H2O + dAMP ⇌ Phosphate + H+ + Deoxyadenosine | cytosol | 3.1.3.5 | PSHA_RS16500 or PSHA_RS10695 | -
rxn01858: Deoxyadenosine aminohydrolase | H2O + H+ + Deoxyadenosine ⇌ NH3 + Deoxyinosine | cytosol | 3.5.4.4 | PSHA_RS00520 | -
rxn03147: 1-(5-Phosphoribosyl)-5-amino-4-carboxyimidazole:L-aspartate ligase | ATP + L-Aspartate + 5'-Phosphoribosyl-4-carboxy-5-aminoimidazole ⇌ ADP + Phosphate + 2 H+ + SAICAR | cytosol | 6.3.2.6 | PSHA_RS02205 | -
rxn00132: Adenosine 5'-monophosphate phosphohydrolase | H2O + AMP → Phosphate + H+ + Adenosine | cytosol | 3.1.3.5 | PSHA_RS16500 or PSHA_RS10695 | -
rxn01137: Adenosine aminohydrolase | H2O + H+ + Adenosine → NH3 + Inosine | cytosol | 3.5.4.4 | PSHA_RS00520 | -
rxn00237: ATP:nucleoside-diphosphate phosphatransferase | ATP + GDP ⇌ ADP + GTP | cytosol | 2.7.4.6 | PSHA_RS15550 | -
rxn00101: Urea amidohydrolase | H2O + 2 H+ + Urea → CO2 + 2 NH3 | cytosol | 3.5.1.5 | PSHA_RS08650 and PSHA_RS08645 and PSHA_RS08640 and PSHA_RS08635 and PSHA_RS08630 and PSHA_RS08625 and PSHA_RS08620 | -
rxn02518: 2'-Deoxyinosine-5'-triphosphate pyrophosphohydrolase | H2O + dITP → PPi + dIMP | cytosol | 3.6.1.-, 3.6.1.19 | PSHA_RS03615 | -
rxn00301: Guanosine 5'-triphosphate pyrophosphohydrolase | H2O + GTP → PPi + GMP | cytosol | 3.6.1.19, 3.6.1.8 | PSHA_RS03615 | -
rxn01962: XTP pyrophosphohydrolase | H2O + XTP → PPi + XMP | cytosol | 3.6.1.-, 3.6.1.19, 3.6.1.66 | PSHA_RS03615 | -
rxn04453: 5-Hydroxyisourate amidohydrolase | H2O + 5-Hydroxyisourate ⇌ H+ + 5-Hydroxy-2-oxo-4-ureido-2,5-dihydro-1H-imidazole-5-carboxylate | cytosol | 3.5.2.17 | PSHA_RS11545 | -
rxn04457 | H+ + 5-Hydroxy-2-oxo-4-ureido-2,5-dihydro-1H-imidazole-5-carboxylate → CO2 + (R)-Allantoin | cytosol | - | none (spontaneous) | -
rxn04456 | H+ + 5-Hydroxy-2-oxo-4-ureido-2,5-dihydro-1H-imidazole-5-carboxylate → CO2 + Allantoin | cytosol | 4.1.1.- | none (spontaneous) | -
rxn00379: ATP:sulfate adenylyltransferase | ATP + Sulfate + H+ → PPi + APS | cytosol | 2.7.7.4 | PSHA_RS01040 and PSHA_RS01035 | -
rxn00361: ATP:adenylylsulfate 3'-phosphotransferase | ATP + APS ⇌ ADP + 3-phosphoadenylylsulfate | cytosol | 2.7.1.25 | PSHA_RS01025 | -
rxn01184: APS:ATP adenylyltransferase | ATP + APS ⇌ Sulfate + H+ + AppppA | cytosol | 2.7.7.53 | GapFill | -
rxn00095: P1,P4-Bis(5'-nucleosyl)-tetraphosphate nucleotidebisphosphohydrolase | H2O + AppppA → 2 ADP | cytosol | 3.6.1.41 | PSHA_RS12980 | -